4-ethylphenol degradation (anaerobic) in an organism or community that the file does not name
Subsystem of filtered-Reactions.tbl (DriesClose/Validation-PaRMMoSaHN), a genome-scale metabolic model of an organism or community that the file does not name. It holds 19 reactions and 2 genes.

1. Succinyl-CoA:acetyl-CoA C-acyltransferase, EC 2.3.1.9, 2.3.1.16
   CoA + 3-Oxoadipyl-CoA => Acetyl-CoA + Succinyl-CoA  (cytosol)
   Genes: EGBHEG_13825 or EGBHEG_24725

2. acetyl-CoA:propanoyl-CoA 2-C-acetyltransferase, EC 2.3.1.9, 2.3.1.16
   Acetyl-CoA + Propionyl-CoA <=> CoA + 2-Methylacetoacetyl-CoA  (cytosol)
   Genes: EGBHEG_13825 or EGBHEG_24725

3. butanoyl-CoA:acetyl-CoA C-butanoyltransferase, EC 2.3.1.9, 2.3.1.16
   Acetyl-CoA + Butyryl-CoA <=> CoA + 3-Oxohexanoyl-CoA  (cytosol)
   Genes: EGBHEG_13825 or EGBHEG_24725

4. Octanoyl-CoA:acetyl-CoA C-acyltransferase, EC 2.3.1.9, 2.3.1.16
   Acetyl-CoA + Octanoyl-CoA <=> CoA + 3-Oxodecanoyl-CoA  (cytosol)
   Genes: EGBHEG_13825 or EGBHEG_24725

5. myristoyl-CoA:acetylCoA C-myristoyltransferase, EC 2.3.1.9, 2.3.1.16
   Acetyl-CoA + Myristoyl-CoA <=> CoA + 3-Oxopalmitoyl-CoA  (cytosol)
   Genes: EGBHEG_13825 or EGBHEG_24725

6. Decanoyl-CoA:acetyl-CoA C-acyltransferase, EC 2.3.1.9, 2.3.1.16
   Acetyl-CoA + Decanoyl-CoA <=> CoA + 3-Oxododecanoyl-CoA  (cytosol)
   Genes: EGBHEG_13825 or EGBHEG_24725

7. Hexanoyl-CoA:acetyl-CoA C-acyltransferase, EC 2.3.1.9, 2.3.1.16
   Acetyl-CoA + Hexanoyl-CoA <=> CoA + 3-Oxooctanoyl-CoA  (cytosol)
   Genes: EGBHEG_13825 or EGBHEG_24725

8. rxn03796, EC 2.3.1.9, 2.3.1.16
   CoA + Benzoyl acetyl-CoA <=> H+ + Acetyl-CoA + Benzoyl-CoA  (cytosol)
   Genes: EGBHEG_13825 or EGBHEG_24725

9. Acyl-CoA:acetyl-CoA C-acyltransferase, EC 2.3.1.9, 2.3.1.16
   Acetyl-CoA + Acyl-CoA <=> CoA + 3-Oxoacyl-CoA  (cytosol)
   Genes: EGBHEG_13825 or EGBHEG_24725

10. Lauroyl-CoA:acetyl-CoA C-acyltransferase, EC 2.3.1.9, 2.3.1.16
   Acetyl-CoA + Lauroyl-CoA <=> CoA + 3-Oxotetradecanoyl-CoA  (cytosol)
   Genes: EGBHEG_13825 or EGBHEG_24725

11. rxn07681, EC 2.3.1.9, 2.3.1.16
   Acetyl-CoA + OPC6-CoA <=> CoA + 3-Oxo-OPC8-CoA  (cytosol)
   Genes: EGBHEG_13825 or EGBHEG_24725

12. rxn07685, EC 2.3.1.9, 2.3.1.16
   Acetyl-CoA + OPC4-CoA <=> CoA + 3-Oxo-OPC6-CoA  (cytosol)
   Genes: EGBHEG_13825 or EGBHEG_24725

13. rxn07689, EC 2.3.1.9, 2.3.1.16
   Acetyl-CoA + (+)-7-Isojasmonic acid CoA <=> CoA + 3-Oxo-OPC4-CoA  (cytosol)
   Genes: EGBHEG_13825 or EGBHEG_24725

14. rxn07727, EC 2.3.1.9, 2.3.1.16
   Acetyl-CoA + (4Z,7Z,10Z,13Z,16Z,19Z)-Docosahexaenoyl-CoA <=> CoA + (6Z,9Z,12Z,15Z,18Z,21Z)-3-Oxotetracosahexa-6,9,12,15,18,21-enoyl-CoA  (cytosol)
   Genes: EGBHEG_13825 or EGBHEG_24725

15. rxn07743, EC 2.3.1.9, 2.3.1.16
   Acetyl-CoA + (4Z,7Z,10Z,13Z,16Z)-Docosapentaenoyl-CoA <=> CoA + (6Z,9Z,12Z,15Z,18Z)-3-Oxotetracosapenta-6,9,12,15,18-enoyl-CoA  (cytosol)
   Genes: EGBHEG_13825 or EGBHEG_24725

16. 7-methyl-3-oxo-6-octenoyl-CoA:acetyl-CoA C-acyltransferase, EC 2.3.1.9, 2.3.1.16
   CoA + 7-Methyl-3-oxo-6-octenoyl-CoA <=> Acetyl-CoA + 5-Methylhex-4-enoyl-CoA  (cytosol)
   Genes: EGBHEG_13825 or EGBHEG_24725

17. 3-methylcrotonyl-CoA:acetyl-CoA C-acyltransferase, EC 2.3.1.9, 2.3.1.16
   CoA + 5-Methyl-3-oxo-4-hexenoyl-CoA <=> H+ + Acetyl-CoA + Dimethylacryloyl-CoA  (cytosol)
   Genes: EGBHEG_13825 or EGBHEG_24725

18. acetyl-CoA C-acyltransferase, putative / 3-ketoacyl-CoA thiolase, putative, EC 2.3.1.9, 2.3.1.16
   CoA + 3alpha,7alpha-Dihydroxy-5beta-24-oxocholestanoyl-CoA => Propionyl-CoA + Chenodeoxyglycocholoyl-CoA  (cytosol)
   Genes: EGBHEG_13825 or EGBHEG_24725

19. 3-ketoacyl-CoA thiolase, EC 2.3.1.9, 2.3.1.16
   CoA + 3-Oxostearoyl-CoA => H+ + Acetyl-CoA + Palmitoyl-CoA  (cytosol)
   Genes: EGBHEG_13825 or EGBHEG_24725